AGORA2 Enterococcus faecalis DS16: Alanine and aspartate metabolism
Organism: Enterococcus faecalis DS16
6 reactions and 7 genes.

- L-alanine + glyoxylate → Glycine + Pyruvate in the cytosol. Alanine glyoxylate aminotransferase (irreversible) (EC 2.6.1.44), encoded by UOC_RS15900 and UOC_RS15900.
- L-alanine ⇌ D-alanine in the cytosol. Alanine Racemase (EC 5.1.1.1), encoded by 1158677.3.650.peg.
- 2 D-alanine + ATP → ADP + D-Alanyl-D-alanine + H+ + phosphate in the cytosol. D-alanine--D-alanine ligase (EC 6.3.2.4), no gene assigned.
- N(omega)-(L-Arginino)succinate ⇌ L-arginine + Fumarate in the cytosol. Argininosuccinate Lyase (EC 4.3.2.1), encoded by 1158677.3.1862_25.peg.
- L-asparagine + H2O → L-aspartate + Ammonium in the cytosol. L-Asparagine Amidohydrolase / Cyanoamino Acid Metabolism / Nitrogen Metabolism Ec:3.5.1.1 Ec:3.5.1.38, encoded by 1158677.3.984_15.peg.
- 2-Oxoglutarate + L-aspartate ⇌ L-glutamate + Oxaloacetate in the cytosol. Aspartate Transaminase (EC 2.6.1.1), encoded by 1158677.3.151.peg or 1158677.3.1872.peg or 1158677.3.689.peg.